Ubiquinone and other terpenoid-quinone biosynthesis in Campylobacter jejuni (strain RM1221)
Subsystem of Path2Models BMID000000141950, a genome-scale metabolic model of Campylobacter jejuni (strain RM1221). It holds 12 reactions and 9 genes.
The model assigns no subsystems; reactions are grouped by the KEGG pathway of their KEGG reaction, so a group may be only a fragment of its pathway. Arrows are two-way because the pipeline did not curate directions.

- H(+) + 4-Hydroxy-3-polyprenylbenzoate ⇌ CO(2) + 2-Polyprenylphenol in the intracellular. 4-hydroxy-3-polyprenylbenzoate carboxy-lyase (EC 4.1.1.-), encoded by CJE0650 or CJE0859. KEGG R04985.
- H(+) + 4-hydroxy-3-octaprenylbenzoate ⇌ CO(2) + 2-octaprenylphenol in the intracellular. 3-octaprenyl-4-hydroxybenzoate carboxy-lyase (EC 4.1.1.-), encoded by CJE0650 or CJE0859 or MetaCyc_GJC0_665_MONOMER or MetaCyc_GJC0_879_MONOMER. KEGG R04986.
- 3-(all-trans-octaprenyl)benzene-1,2-diol + H2O + NADP(+) ⇌ H(+) + 2-octaprenylphenol + dioxygen + NADPH in the intracellular. R04987 (EC 1.14.13.-), no gene assigned. KEGG R04987.
- CO(2) + homogentisate ⇌ 3-(4-hydroxyphenyl)pyruvate + dioxygen in the intracellular. 4-Hydroxyphenylpyruvate:oxygen oxidoreductase (hydroxylating,decarboxylating) (EC 1.13.11.27), no gene assigned. KEGG R02521.
- 2-oxoglutarate + L-tyrosine zwitterion ⇌ 3-(4-hydroxyphenyl)pyruvate + L-glutamate in the intracellular. L-tyrosine:2-oxoglutarate aminotransferase (EC 2.6.1.1, 2.6.1.5, 2.6.1.57, 2.6.1.9), encoded by CJE0853 or CJE0362 or MetaCyc_GJC0_873_MONOMER. KEGG R00734.
- H(+) + Phylloquinone + S-adenosyl-L-homocysteine ⇌ S-adenosyl-L-methionine + demethylphylloquinone in the intracellular. R06859 (EC 2.1.1.163), encoded by CJE0369. KEGG R06859.
- H(+) + S-adenosyl-L-homocysteine + Menaquinone ⇌ S-adenosyl-L-methionine + 2-Demethylmenaquinone in the intracellular. S-adenosyl-L-methione:demethylmenaquinone methyltransferase (EC 2.1.1.163), encoded by CJE0369. KEGG R04993.
- S-adenosyl-L-homocysteine + 2-Polyprenyl-3-methyl-6-methoxy-1,4-benzoquinone ⇌ S-adenosyl-L-methionine + 2-Polyprenyl-6-methoxy-1,4-benzoquinone in the intracellular. R08774 (EC 2.1.1.201), encoded by CJE0369. KEGG R08774.
- H(+) + S-adenosyl-L-homocysteine + 2-Octaprenyl-3-methyl-6-methoxy-1,4-benzoquinone ⇌ S-adenosyl-L-methionine + 6-methoxy-2-octaprenyl-1,4-benzoquinone in the intracellular. methyltransferase (EC 2.1.1.163, 2.1.1.201), encoded by CJE0369. KEGG R04990.
- H(+) + 2-methoxy-6-(all-trans-octaprenyl)phenol + S-adenosyl-L-homocysteine ⇌ S-adenosyl-L-methionine + 3-(all-trans-octaprenyl)benzene-1,2-diol in the intracellular. S-adenosyl-L-methionine:3-(all-trans-octaprenyl)benzene-1,2-diol 2-O-methyltransferase (EC 2.1.1.222, 2.1.1.64), no gene assigned. KEGG R04988.
- H(+) + diphosphate(3-) + 4-Hydroxy-3-polyprenylbenzoate ⇌ 4-hydroxybenzoate + all-trans-Polyprenyl diphosphate in the intracellular. Polyisopentenylpyrolinate:4-hydroxybenzoate nonaprenyltransferase (EC 2.5.1.-, 2.5.1.39), encoded by CJE0160. KEGG R05000.
- 4-hydroxybenzoate + all-trans-Octaprenyl diphosphate ⇌ diphosphate(3-) + 4-hydroxy-3-octaprenylbenzoate in the intracellular. all-trans-octaprenyl-diphosphate:4-hydroxybenzoate 3-octaprenyltransferase (EC 2.5.1.-, 2.5.1.39), encoded by CJE0160. KEGG R05615.